One subsystem of SRR9220115.asm1 (Gibbons-Lab/2021_microbiome_course_data), a genome-scale metabolic model of an organism or community that the file does not name: 159 reactions and 182 genes.
The model file names no subsystems; reactions are grouped by the subsystem or pathway that their identifiers have in BiGG, VMH, KEGG or MetaCyc, so a group may be only a fragment of its pathway.

1. P-aminobenzoyl-glutamate hydrolase
   4-aminobenzoyl-glutamate + H2O <=> 4-Aminobenzoate + L-Glutamate  (cytosol)
   Genes: k141_283_80 and k141_283_81

2. Dihydropteroate synthase, EC 2.5.1.15
   4-Aminobenzoate + 6-hydroxymethyl-dihydropterin pyrophosphate => Dihydropteroate + Diphosphate  (cytosol)
   Genes: k141_81_46

3. Dihydrofolate synthase, EC 6.3.2.12, 6.3.2.17
   ATP + Dihydropteroate + L-Glutamate => ADP + 7,8-Dihydrofolate + H+ + Phosphate  (cytosol)
   Genes: k141_99_41

4. Dihydrofolate reductase, EC 1.5.1.3
   7,8-Dihydrofolate + H+ + NADPH <=> NADP+ + 5,6,7,8-Tetrahydrofolate  (cytosol)
   Genes: k141_131_6 or k141_261_47 or k141_272_23 or k141_300_63 or k141_81_46

5. Gamma-glutamylcysteine synthetase, EC 6.3.2.2
   ATP + L-Cysteine + L-Glutamate => ADP + Gamma-L-Glutamyl-L-cysteine + H+ + Phosphate  (cytosol)
   Genes: k141_34_32

6. Glutathione synthetase, EC 6.3.2.3
   ATP + Gamma-L-Glutamyl-L-cysteine + Glycine => ADP + Reduced glutathione + H+ + Phosphate  (cytosol)
   Genes: k141_156_26

7. Formaldehyde glutathione ligase (spontaneous), EC 4.4.1.22
   Formaldehyde + Reduced glutathione <=> Hydroxymethylglutathione  (cytosol)
   Genes: none (spontaneous)

8. Formaldehyde dehydrogenase, EC 1.1.1.284
   Hydroxymethylglutathione + NAD+ <=> S-Formylglutathione + H+ + NADH  (cytosol)
   Genes: k141_239_15

9. S-Formylglutathione hydralase, EC 3.1.2.12
   S-Formylglutathione + H2O => Formate + Reduced glutathione + H+  (cytosol)
   Genes: k141_214_21 or k141_239_14

10. Glutathione oxidoreductase, EC 1.8.1.7
   Oxidized glutathione + H+ + NADPH <=> 2 Reduced glutathione + NADP+  (cytosol)
   Genes: k141_101_69 or k141_150_175 or k141_250_9 or (k141_150_175 and k141_243_41)

11. Glutamyl-tRNA synthetase, EC 6.1.1.17, 6.1.1.24
   ATP + L-Glutamate + TRNA (Glu) => AMP + L-Glutamyl-tRNA(Glu) + Diphosphate  (cytosol)
   Genes: k141_260_34 or k141_272_1

12. Glutamyl-tRNA reductase, EC 1.2.1.70
   L-Glutamyl-tRNA(Glu) + H+ + NADPH => L-Glutamate 1-semialdehyde + NADP+ + TRNA (Glu)  (cytosol)
   Genes: k141_258_7

13. Glutamate-1-semialdehyde aminotransferase, EC 5.4.3.8
   L-Glutamate 1-semialdehyde <=> 5-Amino-4-oxopentanoate  (cytosol)
   Genes: k141_29_21

14. Porphobilinogen synthase, EC 4.2.1.24
   2 5-Amino-4-oxopentanoate => 2 H2O + H+ + Porphobilinogen  (cytosol)
   Genes: k141_239_24

15. Hydroxymethylbilane synthase, EC 2.5.1.61, 4.3.1.8
   H2O + 4 Porphobilinogen => Hydroxymethylbilane + 4 Ammonium  (cytosol)
   Genes: k141_67_38

16. Uroporphyrinogen-III synthase, EC 4.2.1.75
   Hydroxymethylbilane => H2O + Uroporphyrinogen III  (cytosol)
   Genes: k141_150_31 or k141_67_37

17. Uroporphyrinogen methyltransferase, EC 2.1.1.107
   2 S-Adenosyl-L-methionine + Uroporphyrinogen III => 2 S-Adenosyl-L-homocysteine + Dihydrosirohydrochlorin + H+  (cytosol)
   Genes: k141_150_31 or k141_67_36

18. Sirohydrochlorin dehydrogenase (NAD), EC 1.3.1.76
   Dihydrosirohydrochlorin + NAD+ => H+ + NADH + Sirohydrochlorin  (cytosol)
   Genes: k141_150_31

19. Sirohydrochlorin ferrochelatase, EC 4.99.1.4
   Fe2+ + Sirohydrochlorin => 3 H+ + Siroheme  (cytosol)
   Genes: k141_150_31

20. Uroporphyrinogen decarboxylase (uroporphyrinogen III), EC 4.1.1.37
   4 H+ + Uroporphyrinogen III => 4 CO2 + Coproporphyrinogen III  (cytosol)
   Genes: k141_171_18

21. Coproporphyrinogen oxidase (O2 required), EC 1.3.3.3
   Coproporphyrinogen III + 2 H+ + O2 => 2 CO2 + 2 H2O + Protoporphyrinogen IX  (cytosol)
   Genes: k141_156_18 or k141_272_33 or (k141_156_18 and k141_224_33)

22. Protoporphyrinogen oxidase (aerobic), EC 1.3.3.4
   1.5 O2 + Protoporphyrinogen IX => 3 H2O + Protoporphyrin  (cytosol)
   Genes: k141_258_5 or k141_67_95

23. Ferrochelatase, EC 4.99.1.1
   Fe2+ + Protoporphyrin => 2 H+ + Protoheme  (cytosol)
   Genes: k141_229_115 or k141_267_5 or k141_272_28

24. Heme O synthase, EC 2.5.1.-
   Farnesyl diphosphate + H2O + Protoheme => Heme O C49H56FeN4O5 + Diphosphate  (cytosol)
   Genes: k141_241_16

25. Protoporphyrinogen oxidase (anaerobic), EC 1.3.3.4
   3 Fumarate + Protoporphyrinogen IX => Protoporphyrin + 3 Succinate  (cytosol)
   Genes: k141_67_95

26. Oxygen Independent coproporphyrinogen-III oxidase, EC 1.3.98.3, 1.3.99.22
   2 S-Adenosyl-L-methionine + Coproporphyrinogen III => 2 CO2 + 2 5'-Deoxyadenosine + 2 L-Methionine + Protoporphyrinogen IX  (cytosol)
   Genes: k141_156_18 or k141_224_33

27. 5'-deoxyadenosine nuclosidase
   5'-Deoxyadenosine + H2O => 5'-deoxyribose + Adenine  (cytosol)
   Genes: k141_29_26

28. O-Phospho-4-hydroxy-L-threonine:2-oxoglutarate aminotransferase, EC 2.6.1.52
   L-Glutamate + 2-Oxo-3-hydroxy-4-phosphobutanoate <=> 2-Oxoglutarate + O-Phospho-4-hydroxy-L-threonine  (cytosol)
   Genes: k141_35_2

29. 2-oxoglutarate decarboxylase, EC 4.1.1.71
   2-Oxoglutarate + H+ + Thiamine diphosphate => CO2 + Succinate semialdehyde-thiamin diphosphate anion  (cytosol)
   Genes: k141_79_80

30. 2-succinyl-6-hydroxy-2,4-cyclohexadiene 1-carboxylate synthase
   Isochorismate + Succinate semialdehyde-thiamin diphosphate anion => 2-Succinyl-6-hydroxy-2,4-cyclohexadiene-1-carboxylate + Pyruvate + Thiamine diphosphate  (cytosol)
   Genes: k141_79_80

31. O-succinylbenzoate-CoA synthase, EC 4.2.1.113
   2-Succinyl-6-hydroxy-2,4-cyclohexadiene-1-carboxylate => H2O + O-Succinylbenzoate  (cytosol)
   Genes: k141_79_41 or k141_79_77

32. O-succinylbenzoate-CoA ligase, EC 6.2.1.26
   ATP + CoA + O-Succinylbenzoate => AMP + Diphosphate + O-Succinylbenzoyl-CoA  (cytosol)
   Genes: k141_300_74 or k141_79_76

33. 1,4-dihydroxy-2-napthoyl-CoA synthase
   H+ + O-Succinylbenzoyl-CoA => 1,4-dihydroxy-2-napthoyl-CoA + H2O  (cytosol)
   Genes: k141_79_78

34. 1,4-dihydroxy-2-napthoyl-CoA thioesterase
   1,4-dihydroxy-2-napthoyl-CoA + H2O => CoA + 1,4-Dihydroxy-2-naphthoate + H+  (cytosol)
   Genes: k141_191_139 or k141_243_10

35. 1,4-dihydroxy-2-naphthoate octaprenyltransferase
   1,4-Dihydroxy-2-naphthoate + All-trans-Octaprenyl diphosphate => 2-Demethylmenaquinone 8 + CO2 + H+ + Diphosphate  (cytosol)
   Genes: k141_248_16

36. S-adenosylmethione:2-demethylmenaquinone methyltransferase
   2-Demethylmenaquinone 8 + S-Adenosyl-L-methionine => S-Adenosyl-L-homocysteine + H+ + Menaquinone 8  (cytosol)
   Genes: k141_67_80

37. L-aspartate oxidase
   L-Aspartate + Menaquinone 8 => H+ + Iminoaspartate + Menaquinol 8  (cytosol)
   Genes: k141_269_55

38. Quinolinate synthase, EC 2.5.1.72
   Dihydroxyacetone phosphate + Iminoaspartate => 2 H2O + Phosphate + Quinolinate  (cytosol)
   Genes: k141_191_132

39. Nicotinate-nucleotide diphosphorylase (carboxylating), EC 2.4.2.19
   2 H+ + 5-Phospho-alpha-D-ribose 1-diphosphate + Quinolinate => CO2 + Nicotinate D-ribonucleotide + Diphosphate  (cytosol)
   Genes: k141_300_5

40. 1,4-dihydroxy-2-naphthoate octaprenyltransferase, EC 2.5.1.74
   1,4-Dihydroxy-2-naphthoate + H+ + All-trans-Octaprenyl diphosphate => 2-Demethylmenaquinol 8 + CO2 + Diphosphate  (cytosol)
   Genes: k141_101_34 or k141_34_85

41. S-adenosylmethione:2-demthylmenaquinole methyltransferase (menaquinone 8), EC 2.1.1.163
   2-Demethylmenaquinol 8 + S-Adenosyl-L-methionine => S-Adenosyl-L-homocysteine + H+ + Menaquinol 8  (cytosol)
   Genes: k141_67_80

42. Naphthoate synthase, EC 4.1.3.36
   O-Succinylbenzoyl-CoA => CoA + 1,4-Dihydroxy-2-naphthoate  (cytosol)
   Genes: k141_300_75 or k141_79_78

43. 1-deoxy-D-xylulose 5-phosphate synthase, EC 2.2.1.7
   Glyceraldehyde 3-phosphate + H+ + Pyruvate => CO2 + 1-deoxy-D-xylulose 5-phosphate  (cytosol)
   Genes: k141_241_27

44. 1-deoxy-D-xylulose reductoisomerase, EC 1.1.1.267
   1-deoxy-D-xylulose 5-phosphate + H+ + NADPH => 2-C-methyl-D-erythritol 4-phosphate + NADP+  (cytosol)
   Genes: k141_29_38

45. 2-C-methyl-D-erythritol 4-phosphate cytidylyltransferase, EC 2.7.7.60
   2-C-methyl-D-erythritol 4-phosphate + CTP + H+ => 4-(cytidine 5'-diphospho)-2-C-methyl-D-erythritol + Diphosphate  (cytosol)
   Genes: k141_34_92 or k141_34_93

46. 4-(cytidine 5'-diphospho)-2-C-methyl-D-erythritol kinase, EC 2.7.1.148
   4-(cytidine 5'-diphospho)-2-C-methyl-D-erythritol + ATP => 2-phospho-4-(cytidine 5'-diphospho)-2-C-methyl-D-erythritol + ADP + H+  (cytosol)
   Genes: k141_258_9

47. 2-C-methyl-D-erythritol 2,4-cyclodiphosphate synthase, EC 4.6.1.12
   2-phospho-4-(cytidine 5'-diphospho)-2-C-methyl-D-erythritol => 2-C-methyl-D-erythritol 2,4-cyclodiphosphate + CMP  (cytosol)
   Genes: k141_34_92

48. 2C-methyl-D-erythritol 2,4 cyclodiphosphate dehydratase
   2-C-methyl-D-erythritol 2,4-cyclodiphosphate + NADH => 1-hydroxy-2-methyl-2-(E)-butenyl 4-diphosphate + H2O + NAD+  (cytosol)
   Genes: k141_96_62

49. 1-hydroxy-2-methyl-2-(E)-butenyl 4-diphosphate reductase (dmpp), EC 1.17.1.2
   1-hydroxy-2-methyl-2-(E)-butenyl 4-diphosphate + H+ + NADH => Dimethylallyl diphosphate + H2O + NAD+  (cytosol)
   Genes: k141_22_3 or k141_300_82

50. Dimethylallyltranstransferase, EC 2.5.1.1
   Dimethylallyl diphosphate + Isopentenyl diphosphate => Geranyl diphosphate + Diphosphate  (cytosol)
   Genes: k141_241_26 or k141_81_36

51. Geranyltranstransferase, EC 2.5.1.10
   Geranyl diphosphate + Isopentenyl diphosphate => Farnesyl diphosphate + Diphosphate  (cytosol)
   Genes: k141_241_26 or k141_29_39 or k141_81_36

52. Octaprenyl pyrophosphate synthase, EC 2.5.1.90
   Farnesyl diphosphate + 5 Isopentenyl diphosphate => All-trans-Octaprenyl diphosphate + 5 Diphosphate  (cytosol)
   Genes: k141_81_36

53. Hydroxybenzoate octaprenyltransferase, EC 2.5.1.39
   4-Hydroxybenzoate + All-trans-Octaprenyl diphosphate => 3-Octaprenyl-4-hydroxybenzoate + Diphosphate  (cytosol)
   Genes: k141_248_16

54. Octaprenyl-hydroxybenzoate decarboxylase, EC 4.1.1.98
   3-Octaprenyl-4-hydroxybenzoate + H+ => 2-Octaprenylphenol + CO2  (cytosol)
   Genes: k141_34_85 or k141_67_88 or k141_99_37 or (k141_67_88 and k141_99_37)

55. 2-Octaprenylphenol hydroxylase
   2-Octaprenylphenol + 0.5 O2 => 2-Octaprenyl-6-hydroxyphenol  (cytosol)
   Genes: k141_67_82

56. 2-Octaprenylphenol hydroxylase (NADPH)
   2-Octaprenylphenol + H+ + NADPH + O2 => 2-Octaprenyl-6-hydroxyphenol + H2O + NADP+  (cytosol)
   Genes: k141_90_20

57. Undecaprenyl diphosphate synthase, EC 2.5.1.31
   Farnesyl diphosphate + 8 Isopentenyl diphosphate + H+ => 8 Diphosphate + Undecaprenyl diphosphate  (cytosol)
   Genes: k141_29_39 or (k141_29_39 and k141_81_36)

58. Isopentenyl-diphosphate D-isomerase, EC 5.3.3.2
   Isopentenyl diphosphate <=> Dimethylallyl diphosphate  (cytosol)
   Genes: k141_250_4 or k141_90_36

59. 1-hydroxy-2-methyl-2-(E)-butenyl 4-diphosphate reductase (ipdp), EC 1.17.1.2
   1-hydroxy-2-methyl-2-(E)-butenyl 4-diphosphate + H+ + NADH => H2O + Isopentenyl diphosphate + NAD+  (cytosol)
   Genes: k141_22_3 or k141_300_82

60. Pyridoxine 5'-phosphate synthase
   1-deoxy-D-xylulose 5-phosphate + NAD+ + O-Phospho-4-hydroxy-L-threonine => CO2 + 2 H2O + H+ + NADH + Pyridoxine 5'-phosphate + Phosphate  (cytosol)
   Genes: k141_300_57 or (k141_269_45 and k141_300_57)

61. Pyridoxine 5'-phosphate oxidase, EC 1.4.3.5
   O2 + Pyridoxine 5'-phosphate => Hydrogen peroxide + Pyridoxal 5'-phosphate  (cytosol)
   Genes: k141_243_58

62. D-alanine transaminase
   D-Alanine + Pyridoxal 5'-phosphate => Pyridoxamine 5'-phosphate + Pyruvate  (cytosol)
   Genes: k141_191_6 or k141_269_32 or (k141_191_6 and k141_269_32)

63. Pyridoxamine 5'-phosphate oxidase, EC 1.4.3.5
   H2O + O2 + Pyridoxamine 5'-phosphate => Hydrogen peroxide + Ammonium + Pyridoxal 5'-phosphate  (cytosol)
   Genes: k141_243_58

64. Alanine transaminase
   L-Alanine + Pyridoxal 5'-phosphate => Pyridoxamine 5'-phosphate + Pyruvate  (cytosol)
   Genes: k141_191_6 or k141_269_32 or (k141_191_6 and k141_269_32)

65. Pyridoxal 5-phosphate phosphatase, EC 3.1.3.74
   H2O + Pyridoxal 5'-phosphate => Phosphate + Pyridoxal  (cytosol)
   Genes: k141_191_116 or k141_249_15 or k141_260_29 or k141_67_58

66. Pyridoxal kinase, EC 2.7.1.35
   ATP + Pyridoxal => ADP + H+ + Pyridoxal 5'-phosphate  (cytosol)
   Genes: k141_243_60 or k141_272_16

67. Pyridoxine 5-phosphate phosphatase, EC 3.1.3.74
   H2O + Pyridoxine 5'-phosphate => Phosphate + Pyridoxine  (cytosol)
   Genes: k141_191_116

68. Pyridoxine kinase, EC 2.7.1.35
   ATP + Pyridoxine => ADP + H+ + Pyridoxine 5'-phosphate  (cytosol)
   Genes: k141_243_60 or k141_272_16

69. Thiazole phosphate synthesis
   ATP + L-Cysteine + 1-deoxy-D-xylulose 5-phosphate + L-Tyrosine => 4-Hydroxy-benzyl alcohol + 4-Methyl-5-(2-phosphoethyl)-thiazole + L-Alanine + AMP + CO2 + H2O + H+ + Diphosphate  (cytosol)
   Genes: k141_171_11 or k141_191_53 or k141_241_30 or k141_243_16 or k141_269_9 or (k141_171_13 and k141_241_24) or (k141_171_13 and k141_243_16) or (k141_171_13 and k141_269_9) or (k141_191_53 and k141_243_16) or (k141_191_53 and k141_269_9) or (k141_171_11 and k141_241_24 and k141_269_9) or (k141_171_10 and k141_171_11 and k141_171_13 and k141_241_23 and k141_241_24) or (k141_171_10 and k141_171_11 and k141_171_13 and k141_241_24 and k141_269_9) or (k141_171_10 and k141_171_11 and k141_171_12 and k141_171_13 and k141_241_24 and k141_269_9)

70. Thiamine-phosphate diphosphorylase, EC 2.5.1.3
   2-Methyl-4-amino-5-hydroxymethylpyrimidine diphosphate + 4-Methyl-5-(2-phosphoethyl)-thiazole + H+ => Diphosphate + Thiamin monophosphate  (cytosol)
   Genes: k141_171_14 or k141_227_6

71. Thiamine-phosphate kinase, EC 2.7.4.16
   ATP + Thiamin monophosphate => ADP + Thiamine diphosphate  (cytosol)
   Genes: k141_241_24 or k141_241_30

72. Thiamin pyrophosphatase, EC 3.6.1.-, 3.6.1.15
   H2O + Thiamine diphosphate => H+ + Phosphate + Thiamin monophosphate  (cytosol)
   Genes: k141_156_19 or k141_229_10

73. Biotin synthase (ala-L producing)
   L-Cysteine + Dethiobiotin <=> L-Alanine + Biotin + 2 H+  (cytosol)
   Genes: k141_191_106

74. Biotin synthase, EC 2.8.1.6
   Dethiobiotin + 2 Sulfur <=> Biotin + Hydrogen sulfide  (cytosol)
   Genes: k141_191_106

75. 2-succinyl-5-enolpyruvyl-6-hydroxy-3-cyclohexene-1-carboxylate synthase, EC 2.2.1.9
   2-Oxoglutarate + H+ + Isochorismate => 2-succinyl-5-enolpyruvyl-6-hydroxy-3-cyclohexene-1-carboxylate + CO2  (cytosol)
   Genes: k141_79_80

76. 2-succinyl-6-hydroxy-2,4-cyclohexadiene 1-carboxylate synthase, EC 4.2.99.20
   2-succinyl-5-enolpyruvyl-6-hydroxy-3-cyclohexene-1-carboxylate => 2-Succinyl-6-hydroxy-2,4-cyclohexadiene-1-carboxylate + Pyruvate  (cytosol)
   Genes: k141_79_79 or k141_79_80

77. 4-Hydroxy-L-threonine synthase, EC 4.2.3.1
   H2O + O-Phospho-4-hydroxy-L-threonine => 4-Hydroxy-L-threonine + Phosphate  (cytosol)
   Genes: k141_143_6

78. 4-Hydroxy-L-threonine kinase, EC 2.7.1
   4-Hydroxy-L-threonine + ATP => ADP + H+ + O-Phospho-4-hydroxy-L-threonine  (cytosol)
   Genes: k141_143_7

79. 4-amino-4-deoxychorismate synthase, EC 2.6.1.85
   Chorismate + L-Glutamine => 4-amino-4-deoxychorismate + L-Glutamate  (cytosol)
   Genes: k141_150_23 or k141_63_121 or (k141_150_23 and k141_63_121)

80. 4-aminobenzoate synthase, EC 4.1.3.38
   4-amino-4-deoxychorismate => 4-Aminobenzoate + H+ + Pyruvate  (cytosol)
   Genes: k141_150_23 or k141_229_47 or k141_229_48 or k141_248_15 or k141_63_121

81. Adenosyl cobinamide kinase, EC 2.7.1.156
   Adenosyl cobinamide + ATP => Adenosyl cobinamide phosphate + ADP + H+  (cytosol)
   Genes: k141_16_2 or k141_229_38

82. 4-amino-2-methyl-5-phosphomethylpyrimidine synthetase
   5-amino-1-(5-phospho-D-ribosyl)imidazole + H2O + NAD+ => 4-Amino-2-methyl-5-phosphomethylpyrimidine + 2 Formate + 3 H+ + NADH  (cytosol)
   Genes: k141_171_15

83. Phosphomethylpyrimidine kinase, EC 2.7.4.7
   4-Amino-2-methyl-5-phosphomethylpyrimidine + ATP => 2-Methyl-4-amino-5-hydroxymethylpyrimidine diphosphate + ADP  (cytosol)
   Genes: k141_227_6

84. 2-Methyl-4-amino-5-hydroxymethylpyrimidine diphosphatase
   2-Methyl-4-amino-5-hydroxymethylpyrimidine diphosphate + H2O => 4-Amino-2-methyl-5-phosphomethylpyrimidine + H+ + Phosphate  (cytosol)
   Genes: k141_229_10 or k141_249_15

85. Aspartate 1-decarboxylase, EC 4.1.1.11, 4.1.1.15
   L-Aspartate + H+ => Beta-Alanine + CO2  (cytosol)
   Genes: k141_115_5 or k141_246_6

86. Pantothenate synthase, EC 6.3.2.1
   Beta-Alanine + ATP + (R)-Pantoate => AMP + H+ + (R)-Pantothenate + Diphosphate  (cytosol)
   Genes: k141_246_3

87. Pantothenate kinase, EC 2.7.1.33
   ATP + (R)-Pantothenate => D-4'-Phosphopantothenate + ADP + H+  (cytosol)
   Genes: k141_149_3

88. Phosphopantothenate-cysteine ligase, EC 6.3.2.5
   D-4'-Phosphopantothenate + CTP + L-Cysteine => N-((R)-4-Phosphopantothenoyl)-L-cysteine + CMP + H+ + Diphosphate  (cytosol)
   Genes: k141_250_35

89. Phosphopantothenoylcysteine decarboxylase, EC 4.1.1.36
   N-((R)-4-Phosphopantothenoyl)-L-cysteine + H+ => CO2 + Pantetheine 4'-phosphate  (cytosol)
   Genes: k141_250_35

90. Pantetheine-phosphate adenylyltransferase, EC 2.7.7.3
   ATP + H+ + Pantetheine 4'-phosphate => Dephospho-CoA + Diphosphate  (cytosol)
   Genes: k141_250_30

91. Dephospho-CoA kinase, EC 2.7.1.24
   ATP + Dephospho-CoA => ADP + CoA + H+  (cytosol)
   Genes: k141_300_10

92. L-aspartate oxidase
   L-Aspartate + Ubiquinone-8 => H+ + Iminoaspartate + Ubiquinol-8  (cytosol)
   Genes: k141_269_55

93. L-aspartate oxidase, EC 1.5.99
   L-Aspartate + Fumarate => H+ + Iminoaspartate + Succinate  (cytosol)
   Genes: k141_269_55

94. L-aspartate oxidase, EC 1.4.3.16
   L-Aspartate + O2 => Hydrogen peroxide + H+ + Iminoaspartate  (cytosol)
   Genes: k141_269_55

95. Biotin synthase, EC 2.8.1.6
   S-Adenosyl-L-methionine + Dethiobiotin + Sulfur => Biotin + 5'-Deoxyadenosine + H+ + L-Methionine  (cytosol)
   Genes: k141_191_106

96. Chorismate pyruvate lyase, EC 4.1.3.40
   Chorismate => 4-Hydroxybenzoate + Pyruvate  (cytosol)
   Genes: k141_229_48 or k141_248_15

97. Cob I yrinate a c diamide adenosyltransferase 1
   ATP + Cob-I-yrinate-a-c-diamide + H+ <=> Adenosyl-cobyrinate-a-c-diamide + Inorganic triphosphate  (cytosol)
   Genes: k141_161_8 or k141_283_14

98. Cob I yrinate a c diamide adenosyltransferase 2
   ATP + Cob-I-yrinate-a-c-diamide + H2O => Adenosyl-cobyrinate-a-c-diamide + Phosphate + Diphosphate  (cytosol)
   Genes: k141_272_47

99. 3,4-Dihydroxy-2-butanone-4-phosphate synthase, EC 4.1.99.12
   D-Ribulose 5-phosphate => 3,4-dihydroxy-2-butanone 4-phosphate + Formate  (cytosol)
   Genes: k141_283_23 or k141_68_32

100. Riboflavin synthase, EC 2.5.1.78, 2.5.1.9
   4-(1-D-Ribitylamino)-5-aminouracil + 3,4-dihydroxy-2-butanone 4-phosphate => 6,7-Dimethyl-8-(1-D-ribityl)lumazine + 2 H2O + Phosphate  (cytosol)
   Genes: k141_241_32 or k141_243_32 or (k141_241_32 and k141_243_32)

101. Riboflavin synthase, EC 2.5.1.9
   2 6,7-Dimethyl-8-(1-D-ribityl)lumazine => 4-(1-D-Ribitylamino)-5-aminouracil + Riboflavin C17H20N4O6  (cytosol)
   Genes: k141_241_32 or k141_243_32 or (k141_241_32 and k141_243_32)

102. Flavin reductase, EC 1.5.1.30, 1.5.1.41
   H+ + NADPH + Riboflavin C17H20N4O6 => NADP+ + Reduced riboflavin  (cytosol)
   Genes: k141_67_89 or (k141_34_110 and k141_34_111)

103. Flavin reductase (NAD), EC 1.5.1.36, 1.5.1.41
   H+ + NADH + Riboflavin C17H20N4O6 => NAD+ + Reduced riboflavin  (cytosol)
   Genes: k141_67_89

104. Riboflavin kinase, EC 2.7.1.26
   ATP + Riboflavin C17H20N4O6 => ADP + FMN C17H19N4O9P + H+  (cytosol)
   Genes: k141_300_86

105. FMN adenylyltransferase, EC 2.7.7.2
   ATP + FMN C17H19N4O9P + H+ => FAD + Diphosphate  (cytosol)
   Genes: k141_300_86

106. FMN reductase, EC 1.5.1.-, 1.5.1.36, 1.5.1.39, 1.5.1.41, 1.5.1.42
   FMN C17H19N4O9P + H+ + NADH => Reduced FMN + NAD+  (cytosol)
   Genes: k141_101_26 or k141_22_29 or k141_67_89

107. FMN reductase, EC 1.5.1.-, 1.5.1.38, 1.5.1.39
   FMN C17H19N4O9P + H+ + NADPH => Reduced FMN + NADP+  (cytosol)
   Genes: k141_22_29 or k141_67_89 or (k141_34_110 and k141_34_111)

108. 2,3-dihydroxybenzoylserine hydrolase
   2,3-dihydroxybenzoylserine + H2O => 2,3-Dihydroxybenzoate + L-Serine  (cytosol)

109. 2,3-dihydro-2,3-dihydroxybenzoate dehydrogenase, EC 1.3.1.28
   2,3-Dihydro-2,3-dihydroxybenzoate + NAD+ <=> 2,3-Dihydroxybenzoate + H+ + NADH  (cytosol)
   Genes: k141_202_32 or k141_229_51

110. 2,3-dihydroxybenzoate adenylate synthase, EC 2.7.7.58
   2,3-Dihydroxybenzoate + ATP + H+ => (2,3-Dihydroxybenzoyl)adenylate + Diphosphate  (cytosol)
   Genes: k141_202_34

111. Enterochelin synthase
   3 (2,3-Dihydroxybenzoyl)adenylate + 3 L-seryl-AMP => 6 AMP + Enterochelin + 10 H+  (cytosol)
   Genes: k141_202_46

112. (L-seryl)adenylate synthase
   ATP + H+ + L-Serine <=> Diphosphate + L-seryl-AMP  (cytosol)
   Genes: k141_202_42

113. Dihydromonapterin reductase
   Dihydromonapterin + H+ + NADPH => NADP+ + Tetrahydromonapterin  (cytosol)
   Genes: k141_131_6

114. DTBTST
   2 S-Adenosyl-L-methionine + Dethiobiotin + Sulfur => Biotin + 2 5'-Deoxyadenosine + 2 L-Methionine  (cytosol)
   Genes: k141_191_106

115. 1-Deoxy-D-xylulose kinase, EC 2.7.1
   ATP + 1-deoxy-D-xylulose => ADP + 1-deoxy-D-xylulose 5-phosphate + H+  (cytosol)
   Genes: k141_230_4

116. Erythrose 4-phosphate dehydrogenase, EC 1.2.1.72
   D-Erythrose 4-phosphate + H2O + NAD+ <=> 4-Phospho-D-erythronate + 2 H+ + NADH  (cytosol)
   Genes: k141_219_5 or k141_63_88

117. Erythronate 4-phosphate (4per) dehydrogenase, EC 1.1.1.290
   4-Phospho-D-erythronate + NAD+ <=> H+ + NADH + 2-Oxo-3-hydroxy-4-phosphobutanoate  (cytosol)
   Genes: k141_90_14 or k141_99_46

118. FAD reductase, EC 1.5.1.36, 1.5.1.37, 1.5.1.45
   FAD + H+ + NADH => FADH2 + NAD+  (cytosol)
   Genes: k141_67_89

119. FAD reductase, EC 1.5.1.30, 1.5.1.45
   FAD + H+ + NADPH => FADH2 + NADP+  (cytosol)
   Genes: k141_34_110 and k141_34_111

120. GDP diphosphokinase, EC 2.7.6.5
   ATP + GDP => AMP + H+ + Guanosine 3',5'-bis(diphosphate)  (cytosol)
   Genes: k141_250_47 or k141_261_92

121. Guanosine-3',5'-bis(diphosphate) 3'-diphosphatase, EC 3.1.7.2
   H2O + Guanosine 3',5'-bis(diphosphate) => GDP + Diphosphate  (cytosol)
   Genes: k141_250_47 or k141_261_95

122. Glutathione hydralase (periplasmic), EC 3.4.19.13
   Reduced glutathione + H2O => Cys Gly + L-Glutamate  (periplasm)
   Genes: k141_150_105

123. GTP cyclohydrolase I, EC 3.5.4.16
   GTP + H2O => 2-Amino-4-hydroxy-6-(erythro-1,2,3-trihydroxypropyl)dihydropteridine triphosphate + Formate + H+  (cytosol)
   Genes: k141_214_20 or k141_29_9

124. Dihydroneopterin triphosphate pyrophosphatase, EC 3.6.1.67
   2-Amino-4-hydroxy-6-(erythro-1,2,3-trihydroxypropyl)dihydropteridine triphosphate + H2O => Dihydroneopterin monophosphate + H+ + Diphosphate  (cytosol)
   Genes: k141_261_44 or k141_262_33 or k141_280_60 or k141_300_13 or k141_63_69 or k141_67_54

125. Dihydroneopterin monophosphate dephosphorylase, EC 3.6.1.-
   Dihydroneopterin monophosphate + H2O => Dihydroneopterin + Phosphate  (cytosol)
   Genes: k141_239_35 or k141_261_44 or k141_262_33 or k141_280_60 or k141_67_54

126. Dihydroneopterin aldolase reversible, EC 4.1.2.25
   Dihydroneopterin <=> 6-hydroxymethyl dihydropterin + Glycolaldehyde  (cytosol)
   Genes: k141_101_52 or k141_68_21

127. 6-hydroxymethyl-dihydropterin pyrophosphokinase, EC 2.7.6.3
   6-hydroxymethyl dihydropterin + ATP => 6-hydroxymethyl-dihydropterin pyrophosphate + AMP + H+  (cytosol)
   Genes: k141_29_9 or k141_81_46

128. GTP cyclohydrolase II (25drapp), EC 3.5.4.25
   GTP + 3 H2O => 2,5-Diamino-6-(ribosylamino)-4-(3H)-pyrimidinone 5'-phosphate + Formate + 2 H+ + Diphosphate  (cytosol)
   Genes: k141_283_23 or k141_68_32

129. Diaminohydroxyphosphoribosylaminopryrimidine deaminase (25drapp), EC 3.5.4.26
   2,5-Diamino-6-(ribosylamino)-4-(3H)-pyrimidinone 5'-phosphate + H2O + H+ => 5-Amino-6-(5'-phosphoribosylamino)uracil + Ammonium  (cytosol)
   Genes: k141_241_33

130. 5-amino-6-(5-phosphoribosylamino)uracil reductase, EC 1.1.1.193
   5-Amino-6-(5'-phosphoribosylamino)uracil + H+ + NADPH => 5-Amino-6-(5'-phosphoribitylamino)uracil + NADP+  (cytosol)
   Genes: k141_241_33

131. Pyrimidine phosphatase, EC 3.1.3.-, 3.1.3.104
   5-Amino-6-(5'-phosphoribitylamino)uracil + H2O => 4-(1-D-Ribitylamino)-5-aminouracil + Phosphate  (cytosol)
   Genes: k141_191_33 or k141_19_12 or k141_241_32 or k141_67_46

132. GTP diphosphokinase, EC 2.7.6.5
   ATP + GTP => AMP + Guanosine 3'-diphosphate 5'-triphosphate + H+  (cytosol)
   Genes: k141_250_47 or k141_261_92

133. Guanosine 3'-diphosphate 5'-triphosphate 3'-diphosphatase, EC 3.1.7.2
   Guanosine 3'-diphosphate 5'-triphosphate + H2O => GTP + Diphosphate  (cytosol)
   Genes: k141_250_47 or k141_261_95

134. Guanosine-5'-triphosphate,3'-diphosphate diphosphatase, EC 3.6.1.11, 3.6.1.40
   Guanosine 3'-diphosphate 5'-triphosphate + H2O => H+ + Phosphate + Guanosine 3',5'-bis(diphosphate)  (cytosol)
   Genes: k141_67_14 or k141_96_45

135. Hydroxyethylthiazole kinase, EC 2.7.1.50
   4-Methyl-5-(2-hydroxyethyl)-thiazole + ATP => 4-Methyl-5-(2-phosphoethyl)-thiazole + ADP + H+  (cytosol)
   Genes: k141_227_7 or k141_241_23

136. Hydroxymethylpyrimidine kinase (ATP), EC 2.7.1.49
   4-Amino-5-hydroxymethyl-2-methylpyrimidine + ATP => 4-Amino-2-methyl-5-phosphomethylpyrimidine + ADP + H+  (cytosol)
   Genes: k141_227_6 or k141_243_60 or k141_272_11 or k141_272_16

137. Isochorismate synthase, EC 5.4.4.2
   Chorismate <=> Isochorismate  (cytosol)
   Genes: k141_202_35 or k141_79_81

138. Isochorismatase, EC 3.3.2.1
   H2O + Isochorismate => 2,3-Dihydro-2,3-dihydroxybenzoate + Pyruvate  (cytosol)
   Genes: k141_202_33

139. Lipoate-ATP adenylate transferase, EC 2.7.7.63, 6.3.1.20
   ATP + Lipoate + H+ => Lipoyl-AMP + Diphosphate  (cytosol)
   Genes: k141_143_26

140. Lipoyl-adenylate protein ligase
   Lipoyl-AMP => AMP + Lipoate (protein bound)  (cytosol)
   Genes: k141_143_26

141. 3-methyl-2-oxobutanoate hydroxymethyltransferase, EC 2.1.2.11
   3-Methyl-2-oxobutanoate + H2O + 5,10-Methylenetetrahydrofolate => 2-Dehydropantoate + 5,6,7,8-Tetrahydrofolate  (cytosol)
   Genes: k141_246_2

142. 2-dehydropantoate 2-reductase, EC 1.1.1.169
   2-Dehydropantoate + H+ + NADPH => NADP+ + (R)-Pantoate  (cytosol)
   Genes: k141_241_22 or k141_67_10

143. NAD diphosphatase, EC 3.6.1.22, 3.6.1.9
   H2O + NAD+ => AMP + 2 H+ + NMN  (cytosol)
   Genes: k141_171_17 or k141_272_9

144. Nicotinamide-nucleotide adenylyltransferase, EC 2.7.7.1, 2.7.7.18
   ATP + H+ + NMN => NAD+ + Diphosphate  (cytosol)
   Genes: k141_143_22 or k141_260_10

145. Nicotinamide-nucleotide amidase, EC 3.5.1.42
   H2O + NMN => Ammonium + Nicotinate D-ribonucleotide  (cytosol)
   Genes: k141_34_39

146. NMN nucleosidase, EC 3.2.2.14
   H2O + NMN => H+ + Nicotinamide + Alpha-D-Ribose 5-phosphate  (cytosol)
   Genes: k141_260_15

147. Nicotinamidase, EC 3.5.1.19
   H2O + Nicotinamide => Nicotinate + Ammonium  (cytosol)
   Genes: k141_63_77 or k141_67_69

148. Nicotinic acid mononucleotide pyrophosphorylase, EC 6.3.4.21
   ATP + H2O + Nicotinate + 5-Phospho-alpha-D-ribose 1-diphosphate => ADP + Nicotinate D-ribonucleotide + Phosphate + Diphosphate  (cytosol)
   Genes: k141_22_23

149. NAD kinase, EC 2.7.1.23
   ATP + NAD+ => ADP + H+ + NADP+  (cytosol)
   Genes: k141_44_56

150. NAD synthase (nh3), EC 6.3.1.5, 6.3.5.1
   ATP + Deamino-NAD+ + Ammonium => AMP + H+ + NAD+ + Diphosphate  (cytosol)
   Genes: k141_63_49

151. Nmn hydrolysis, EC 3.1.3.-, 3.1.3.5
   H2O + NMN => Phosphate + N Ribosylnicotinamide  (extracellular space)
   Genes: k141_34_112

152. Pyridoxamine kinase, EC 2.7.1.35
   ATP + Pyridoxamine => ADP + H+ + Pyridoxamine 5'-phosphate  (cytosol)
   Genes: k141_243_60 or k141_272_16

153. Ribosylnicotinamide kinase, EC 2.7.1.22
   ATP + N Ribosylnicotinamide => ADP + H+ + NMN  (cytosol)
   Genes: k141_143_22

154. L threonine phosphate decarboxylase, EC 4.1.1.81
   H+ + L-Threonine O-3-phosphate => D-1-Aminopropan-2-ol O-phosphate + CO2  (cytosol)
   Genes: k141_196_70

155. Thiamine kinase, EC 2.7.1.89
   ATP + Thiamin => ADP + H+ + Thiamin monophosphate  (cytosol)
   Genes: k141_229_38

156. Tyrosine lyase, EC 4.1.99.19
   S-Adenosyl-L-methionine + NADPH + L-Tyrosine => P-Cresol + 5'-Deoxyadenosine + Dehydroglycine + H+ + L-Methionine + NADP+  (cytosol)
   Genes: k141_171_11

157. Fe(III) reduction
   FADH2 + 2 Iron (Fe3+) => FAD + 2 Fe2+ + 2 H+  (cytosol)
   Genes: k141_67_89

158. Iron-sulfur cluster repair
   [3Fe-4S] damaged iron-sulfur cluster + Fe2+ => [4Fe-4S] iron-sulfur cluster  (cytosol)
   Genes: k141_23_13

159. Iron-sulfur cluster damage (nitrous oxide, spontaneous)
   2 [4Fe-4S] iron-sulfur cluster + 2 H+ + 2 Nitric oxide => 2 [3Fe-4S] damaged iron-sulfur cluster + 2 Iron (Fe3+) + H2O + Nitrous oxide  (cytosol)
   Genes: none (spontaneous)

Subsystem: Cofactor and Prosthetic Group Biosynthesis